# Cardiolipin Biosynthesis CL(18:2(9Z,12Z)/22:5(4Z,7Z,10Z,13Z,16Z)/18:2(9Z,12Z)/20:4(5Z,8Z,11Z,14Z)) (SMP0218573)

Organism: Homo sapiens
Category: Metabolic

## Description
Cardiolipin (CL) is an important component of the inner mitochondrial membrane where it constitutes about 20% of the total lipid composition. It is essential for the optimal function of numerous enzymes that are involved in mitochondrial energy metabolism (Wikipedia). Cardiolipin biosynthesis occurs mainly in the mitochondria, but there also exists an alternative synthesis route for CDP-diacylglycerol that takes place in the endoplasmic reticulum. This second route may supplement this pathway. All membrane-localized enzymes are coloured dark green in the image. First, dihydroxyacetone phosphate (or glycerone phosphate) from glycolysis is used by the cytosolic enzyme glycerol-3-phosphate dehydrogenase [NAD(+)] to synthesize sn-glycerol 3-phosphate. Second, the mitochondrial outer membrane enzyme glycerol-3-phosphate acyltransferase esterifies an acyl-group to the sn-1 position of sn-glycerol 3-phosphate to form 1-acyl-sn-glycerol 3-phosphate (lysophosphatidic acid or LPA). Third, the enzyme 1-acyl-sn-glycerol-3-phosphate acyltransferase converts LPA into phosphatidic acid (PA or 1,2-diacyl-sn-glycerol 3-phosphate) by esterifying an acyl-group to the sn-2 position of the glycerol backbone. PA is then transferred to the inner mitochondrial membrane to continue cardiolipin synthesis. Fourth, magnesium-dependent phosphatidate cytidylyltransferase catalyzes the conversion of PA into CDP-diacylglycerol. Fifth, CDP-diacylglycerol--glycerol-3-phosphate 3-phosphatidyltransferase synthesizes phosphatidylglycerophosphate (PGP). Sixth, phosphatidylglycerophosphatase and protein-tyrosine phosphatase dephosphorylates PGP to form phosphatidylglycerol (PG). Last, cardiolipin synthase catalyzes the synthesis of cardiolipin by transferring a phosphatidyl group from a second CDP-diacylglycerol to PG. It requires a divalent metal cation cofactor.

## References
PMID 16678169, PMID 21173190, PMID 22409430, PMID 18238778, PMID 16460752, PMID 24549054, PMID 7772607, PMID 14702039, PMID 17974005